Pathway: Biosynthesis of secondary metabolites - Lichenihabitans sp. PAMC28606 (part 3 of 3)
KEGG pathway liz01110
Organism: Lichenihabitans sp. PAMC28606 (Prokaryotes > Bacteria > Alphaproteobacteria > Lichenihabitans)
Derived from the reference map by orthology, which does not show that the pathway is active here.

[Further reactions]
  L-Ornithine <=> Putrescine. L-Ornithine <=> Putrescine + CO2 (R00670, EC 4.1.1.17). Catalysed by ornithine decarboxylase: LGH83_05935, LGH83_17530.
  sn-Glycerol 3-phosphate <=> Glycerone phosphate. sn-Glycerol 3-phosphate + NAD+ <=> Glycerone phosphate + NADH + H+ (R00842, EC 1.1.1.94). Catalysed by glycerol-3-phosphate dehydrogenase (NAD(P)+): LGH83_05580.
  sn-Glycerol 3-phosphate <=> Glycerone phosphate. sn-Glycerol 3-phosphate + NADP+ <=> Glycerone phosphate + NADPH + H+ (R00844, EC 1.1.1.94). Catalysed by glycerol-3-phosphate dehydrogenase (NAD(P)+): LGH83_05580.
  sn-Glycerol 3-phosphate <=> Glycerone phosphate. sn-Glycerol 3-phosphate + FAD <=> Glycerone phosphate + FADH2 (R00848, EC 1.1.5.3). Catalysed by glycerol-3-phosphate dehydrogenase: glpD (LGH83_12480), LGH83_16765.
  sn-Glycerol 3-phosphate <=> 1-Acyl-sn-glycerol 3-phosphate. Acyl phosphate + sn-Glycerol 3-phosphate <=> 1-Acyl-sn-glycerol 3-phosphate + Orthophosphate (R12241, EC 2.3.1.275). Catalysed by acyl phosphate:glycerol-3-phosphate acyltransferase: plsY (LGH83_03470).
  D-Ribulose 5-phosphate <=> D-Xylulose 5-phosphate (R01529, EC 5.1.3.1). Catalysed by ribulose-phosphate 3-epimerase: rpe (LGH83_06010), LGH83_14775.
  2-Polyprenyl-6-methoxyphenol <=> 2-Polyprenyl-6-methoxy-1,4-benzoquinone. 2-Polyprenyl-6-methoxyphenol + Oxygen <=> 2-Polyprenyl-6-methoxy-1,4-benzoquinone + H2O (R08773, EC 1.14.13.-). Catalysed by 2-octaprenyl-6-methoxyphenol hydroxylase: LGH83_04325, LGH83_17385.
  2-Polyprenyl-6-methoxy-1,4-benzoquinone <=> 2-Polyprenyl-3-methyl-6-methoxy-1,4-benzoquinone. 2-Polyprenyl-6-methoxy-1,4-benzoquinone + S-Adenosyl-L-methionine <=> 2-Polyprenyl-3-methyl-6-methoxy-1,4-benzoquinone + S-Adenosyl-L-homocysteine (R08774). Catalysed by demethylmenaquinone methyltransferase / 2-methoxy-6-polyprenyl-1,4-benzoquinol methylase: ubiE.
  D-Fructose 1,6-bisphosphate <=> Glycerone phosphate + D-Glyceraldehyde 3-phosphate (R01068, EC 4.1.2.13). Catalysed by fructose-bisphosphate aldolase, class I: LGH83_14065.
  D-Glyceraldehyde 3-phosphate <=> Glycerone phosphate (R01015, EC 5.3.1.1). Catalysed by triosephosphate isomerase (TIM): tpiA (LGH83_03900).
  D-Glyceraldehyde 3-phosphate <=> 3-Phospho-D-glyceroyl phosphate. D-Glyceraldehyde 3-phosphate + Orthophosphate + NAD+ <=> 3-Phospho-D-glyceroyl phosphate + NADH + H+ (R01061, EC 1.2.1.12). Catalysed by glyceraldehyde 3-phosphate dehydrogenase (phosphorylating): gap (LGH83_11520).
  D-Glyceraldehyde 3-phosphate + D-Fructose 6-phosphate <=> D-Erythrose 4-phosphate + D-Xylulose 5-phosphate. D-Fructose 6-phosphate + D-Glyceraldehyde 3-phosphate <=> D-Erythrose 4-phosphate + D-Xylulose 5-phosphate (R01067, EC 2.2.1.1). Catalysed by transketolase: tkt (LGH83_05980), LGH83_18995, LGH83_19000.
  D-Glyceraldehyde 3-phosphate + Sedoheptulose 7-phosphate <=> D-Xylulose 5-phosphate + D-Ribose 5-phosphate. Sedoheptulose 7-phosphate + D-Glyceraldehyde 3-phosphate <=> D-Ribose 5-phosphate + D-Xylulose 5-phosphate (R01641, EC 2.2.1.1). Catalysed by transketolase: tkt, LGH83_18995, LGH83_19000.
  D-Ribose 5-phosphate <=> 5-Phospho-alpha-D-ribose 1-diphosphate. ATP + D-Ribose 5-phosphate <=> AMP + 5-Phospho-alpha-D-ribose 1-diphosphate (R01049, EC 2.7.6.1). Catalysed by ribose-phosphate pyrophosphokinase: LGH83_06810.
  D-Ribose 5-phosphate <=> D-Ribulose 5-phosphate (R01056, EC 5.3.1.6). Catalysed by ribose 5-phosphate isomerase A: rpiA (LGH83_02050).
  D-Glyceraldehyde 3-phosphate + Sedoheptulose 7-phosphate <=> D-Erythrose 4-phosphate + D-Fructose 6-phosphate. Sedoheptulose 7-phosphate + D-Glyceraldehyde 3-phosphate <=> D-Erythrose 4-phosphate + D-Fructose 6-phosphate (R08575, EC 2.2.1.2). Catalysed by transaldolase: tal (LGH83_17255).
  D-Fructose 6-phosphate <=> D-Fructose 1,6-bisphosphate. D-Fructose 1,6-bisphosphate + H2O <=> D-Fructose 6-phosphate + Orthophosphate (R00762, EC 3.1.3.11). Catalysed by fructose-1,6-bisphosphatase II / sedoheptulose-1,7-bisphosphatase: glpX (LGH83_02740).
  2-Oxoadipate <=> Glutaryl-CoA. 2-Oxoadipate + CoA + NAD+ <=> Glutaryl-CoA + CO2 + NADH + H+ (R01933, EC 1.2.1.-). Catalysed by dihydrolipoyl dehydrogenase: lpdA; 2-oxoglutarate dehydrogenase E2 component (dihydrolipoamide succinyltransferase): odhB.
  Glutaryl-CoA <=> Crotonoyl-CoA. Glutaryl-CoA + Electron-transferring flavoprotein <=> Crotonoyl-CoA + Reduced electron-transferring flavoprotein + CO2 (R02488, EC 1.3.8.6). Catalysed by glutaryl-CoA dehydrogenase: LGH83_18845.
  Deacetylcephalosporin C <=> Cephalosporin C. Cephalosporin C + H2O <=> Deacetylcephalosporin C + Acetate (R03062, EC 3.1.1.41). Catalysed by cephalosporin-C deacetylase: LGH83_14070.
  Indole <=> L-Tryptophan. L-Serine + Indole <=> L-Tryptophan + H2O (R00674, EC 4.2.1.20). Catalysed by tryptophan synthase alpha chain: trpA; tryptophan synthase beta chain: trpB.
  L-Arginine <=> Urea + L-Ornithine. L-Arginine + H2O <=> L-Ornithine + Urea (R00551, EC 3.5.3.1). Catalysed by arginase: rocF (LGH83_14985).
  Urea <=> Urea-1-carboxylate. ATP + Urea + HCO3- <=> ADP + Orthophosphate + Urea-1-carboxylate (R00774, EC 6.3.4.6). Catalysed by urea/guanidine carboxylase: LGH83_15345.
  Agmatine <=> Putrescine. Agmatine + H2O <=> Putrescine + Urea (R01157, EC 3.5.3.11). Catalysed by agmatinase: speB (LGH83_14405).
  Propanoyl-CoA <=> (S)-Methylmalonyl-CoA. ATP + Propanoyl-CoA + HCO3- <=> ADP + Orthophosphate + (S)-Methylmalonyl-CoA (R01859, EC 6.4.1.3). Catalysed by propionyl-CoA carboxylase alpha subunit: LGH83_12140; propionyl-CoA carboxylase beta subunit: LGH83_12170.
  Prephenate <=> 3-(4-Hydroxyphenyl)pyruvate. Prephenate + NAD+ <=> 3-(4-Hydroxyphenyl)pyruvate + CO2 + NADH + H+ (R01728, EC 1.3.1.12). Catalysed by cyclohexadieny/prephenate dehydrogenase: LGH83_17325.
  Isocitrate <=> Oxalosuccinate. Isocitrate + NADP+ <=> Oxalosuccinate + NADPH + H+ (R01899, EC 1.1.1.42). Catalysed by isocitrate dehydrogenase: LGH83_07110.
  Oxalosuccinate <=> 2-Oxoglutarate. Oxalosuccinate <=> 2-Oxoglutarate + CO2 (R00268, EC 1.1.1.42). Catalysed by isocitrate dehydrogenase: LGH83_07110.
  (S)-Malate <=> Fumarate. (S)-Malate <=> Fumarate + H2O (R01082, EC 4.2.1.2). Catalysed by fumarate hydratase, class II: fumC (LGH83_17205).
  D-Glucose 1-phosphate <=> alpha-D-Glucose 6-phosphate (R00959, EC 5.4.2.2). Catalysed by phosphoglucomutase: LGH83_12895; phosphomannomutase / phosphoglucomutase: LGH83_01055.
  alpha-D-Glucose 6-phosphate <=> beta-D-Glucose 6-phosphate (R02739, EC 5.3.1.9). Catalysed by glucose-6-phosphate isomerase: pgi (LGH83_06895).
  beta-D-Glucose 6-phosphate <=> D-Glucono-1,5-lactone 6-phosphate. beta-D-Glucose 6-phosphate + NADP+ <=> D-Glucono-1,5-lactone 6-phosphate + NADPH + H+ (R02736, EC 1.1.1.363, 1.1.1.49). Catalysed by glucose-6-phosphate 1-dehydrogenase: zwf (LGH83_05995), zwf (LGH83_14615).
  D-Glucono-1,5-lactone 6-phosphate <=> 6-Phospho-D-gluconate. D-Glucono-1,5-lactone 6-phosphate + H2O <=> 6-Phospho-D-gluconate (R02035, EC 3.1.1.31). Catalysed by 6-phosphogluconolactonase: pgl (LGH83_06015).
  6-Phospho-D-gluconate <=> D-Ribulose 5-phosphate. 6-Phospho-D-gluconate + NADP+ <=> D-Ribulose 5-phosphate + CO2 + NADPH + H+ (R01528, EC 1.1.1.44). Catalysed by 6-phosphogluconate dehydrogenase: gnd (LGH83_05990), gndA (LGH83_14560).
  6-Phospho-D-gluconate <=> D-Ribulose 5-phosphate. 6-Phospho-D-gluconate + NAD+ <=> D-Ribulose 5-phosphate + CO2 + NADH + H+ (R10221, EC 1.1.1.343). Catalysed by 6-phosphogluconate dehydrogenase: gnd, gndA.
  beta-D-Glucose 6-phosphate <=> D-Glucono-1,5-lactone 6-phosphate. beta-D-Glucose 6-phosphate + NAD+ <=> D-Glucono-1,5-lactone 6-phosphate + NADH + H+ (R10907, EC 1.1.1.363). Catalysed by glucose-6-phosphate 1-dehydrogenase: zwf.
  alpha-D-Glucose 6-phosphate <=> beta-D-Fructose 6-phosphate (R02740, EC 5.3.1.9). Catalysed by glucose-6-phosphate isomerase: pgi.
  alpha-D-Glucose 6-phosphate <=> D-Fructose 6-phosphate (R13199, EC 5.3.1.9). Catalysed by glucose-6-phosphate isomerase: pgi.
  D-Glucose 1-phosphate <=> D-Glucose 6-phosphate (R08639, EC 5.4.2.2). Catalysed by phosphoglucomutase: LGH83_12895; phosphomannomutase / phosphoglucomutase: LGH83_01055.
  D-Glucose 6-phosphate <=> D-Glucose. ATP + D-Glucose <=> ADP + D-Glucose 6-phosphate (R00299, EC 2.7.1.2). Catalysed by glucokinase: LGH83_09100; glucokinase: LGH83_14780.
  D-Glucono-1,5-lactone <=> D-Gluconic acid. D-Glucono-1,5-lactone + H2O <=> D-Gluconic acid (R01519, EC 3.1.1.17). Catalysed by gluconolactonase: LGH83_02920, LGH83_08545, LGH83_14280.
  D-Gluconic acid <=> 6-Phospho-D-gluconate. ATP + D-Gluconic acid <=> ADP + 6-Phospho-D-gluconate (R01737, EC 2.7.1.12). Catalysed by gluconokinase: LGH83_11630.
  D-Glucose <=> D-Glucono-1,5-lactone. D-Glucose + Ubiquinone <=> D-Glucono-1,5-lactone + Ubiquinol (R06620, EC 1.1.5.2). Catalysed by quinoprotein glucose dehydrogenase: LGH83_00065.
  D-Glucose 6-phosphate <=> D-Fructose 6-phosphate (R00771, EC 5.3.1.9). Catalysed by glucose-6-phosphate isomerase: pgi.
  D-Glucose 6-phosphate <=> 1D-myo-Inositol 3-phosphate (R07324, EC 5.5.1.4). Catalysed by myo-inositol-1-phosphate synthase: LGH83_12760.
  1D-myo-Inositol 3-phosphate <=> myo-Inositol. 1D-myo-Inositol 3-phosphate + H2O <=> myo-Inositol + Orthophosphate (R01187, EC 3.1.3.25). Catalysed by myo-inositol-1(or 4)-monophosphatase: LGH83_00675, LGH83_09795.
  myo-Inositol <=> 2,4,6/3,5-Pentahydroxycyclohexanone. myo-Inositol + NAD+ <=> 2,4,6/3,5-Pentahydroxycyclohexanone + NADH + H+ (R01183, EC 1.1.1.18). Catalysed by myo-inositol 2-dehydrogenase / D-chiro-inositol 1-dehydrogenase: iolG (LGH83_05840).
  Starch <=> D-Glucose 1-phosphate. Starch + Orthophosphate <=> Amylose + D-Glucose 1-phosphate (R02111, EC 2.4.1.1). Catalysed by glycogen phosphorylase: LGH83_12915.
  L-Homoserine <=> O-Succinyl-L-homoserine. Succinyl-CoA + L-Homoserine <=> CoA + O-Succinyl-L-homoserine (R01777, EC 2.3.1.46). Catalysed by homoserine O-acetyltransferase/O-succinyltransferase: LGH83_00225, LGH83_06055; homoserine O-succinyltransferase/O-acetyltransferase: LGH83_11370.
  Succinate <=> Succinyl-CoA. ATP + Succinate + CoA <=> ADP + Orthophosphate + Succinyl-CoA (R00405, EC 6.2.1.5). Catalysed by succinyl-CoA synthetase alpha subunit: sucD (LGH83_13050); succinyl-CoA synthetase beta subunit: sucC (LGH83_13045).
  Succinate <=> Fumarate. Quinone + Succinate <=> Hydroquinone + Fumarate (R02164, EC 1.3.5.1). Catalysed by succinate dehydrogenase flavoprotein subunit: sdhA (LGH83_11145); succinate dehydrogenase iron-sulfur subunit: LGH83_11140; succinate dehydrogenase cytochrome b subunit: sdhC (LGH83_11155); succinate dehydrogenase membrane anchor subunit: sdhD (LGH83_11150).
  L-Threonine <=> Glycine. L-Threonine <=> Glycine + Acetaldehyde (R00751, EC 4.1.2.48). Catalysed by threonine aldolase: LGH83_09420.
  L-Threonine <=> 2-Oxobutanoate. L-Threonine <=> 2-Oxobutanoate + Ammonia (R00996, EC 4.3.1.19). Catalysed by threonine dehydratase: LGH83_09875, ilvA.
  Fe-coproporphyrin III <=> Coproporphyrin III. Fe-coproporphyrin III + 2 H+ <=> Coproporphyrin III + Fe2+ (R11329, EC 4.99.1.9). Catalysed by protoporphyrin/coproporphyrin ferrochelatase: hemH.
  Aminofructose 6-phosphate <=> Iminoerythrose 4-phosphate. Aminofructose 6-phosphate + D-Ribose 5-phosphate <=> Iminoerythrose 4-phosphate + Sedoheptulose 7-phosphate (R06590, EC 2.2.1.1). Catalysed by transketolase: tkt, LGH83_18995, LGH83_19000.
  4,4'-Diaponeurosporene <=> 4,4'-Diaponeurosporenic acid. 4,4'-Diaponeurosporene + 3 Reduced acceptor + 3 Oxygen <=> 4,4'-Diaponeurosporenic acid + 3 Acceptor + 4 H2O (R07654). Catalysed by diapolycopene oxygenase: crtI (LGH83_14110).
  4,4'-Diapolycopene <=> 4,4'-Diapolycopenedial. 4,4'-Diapolycopene + 4 Reduced acceptor + 4 Oxygen <=> 4,4'-Diapolycopenedial + 4 Acceptor + 6 H2O (R09671, EC 1.14.99.44). Catalysed by diapolycopene oxygenase: crtI.
  AMP <=> ADP. ATP + AMP <=> 2 ADP (R00127, EC 2.7.4.3). Catalysed by adenylate kinase: LGH83_04980.
  IMP <=> 1-(5'-Phosphoribosyl)-5-formamido-4-imidazolecarboxamide. IMP + H2O <=> 1-(5'-Phosphoribosyl)-5-formamido-4-imidazolecarboxamide (R01127, EC 3.5.4.10). Catalysed by phosphoribosylaminoimidazolecarboxamide formyltransferase / IMP cyclohydrolase: purH (LGH83_17270).
  IMP <=> Xanthosine 5'-phosphate. IMP + NAD+ + H2O <=> Xanthosine 5'-phosphate + NADH + H+ (R01130, EC 1.1.1.205). Catalysed by IMP dehydrogenase: guaB (LGH83_04300).
  Xanthosine 5'-phosphate <=> Xanthine. Xanthosine 5'-phosphate + Diphosphate <=> Xanthine + 5-Phospho-alpha-D-ribose 1-diphosphate (R02142, EC 2.4.2.22, 2.4.2.8). Catalysed by hypoxanthine phosphoribosyltransferase: hpt (LGH83_12280); xanthine phosphoribosyltransferase: gpt (LGH83_19760).
  Xanthosine 5'-phosphate <=> Xanthosine. Xanthosine 5'-phosphate + H2O <=> Xanthosine + Orthophosphate (R02719, EC 3.1.3.5). Catalysed by 5'/3'-nucleotidase: surE (LGH83_03925).
  Xanthosine <=> Xanthine. Xanthosine + Orthophosphate <=> Xanthine + alpha-D-Ribose 1-phosphate (R02297, EC 2.4.2.1). Catalysed by purine-nucleoside phosphorylase: LGH83_07880.
  L-Asparagine <=> L-Aspartate. L-Asparagine + H2O <=> L-Aspartate + Ammonia (R00485, EC 3.5.1.1). Catalysed by L-asparaginase / beta-aspartyl-peptidase: LGH83_14855.
  Sulfate <=> Adenylyl sulfate. ATP + Sulfate <=> Diphosphate + Adenylyl sulfate (R00529, EC 2.7.7.4). Catalysed by bifunctional enzyme CysN/CysC: cysN (LGH83_13120); sulfate adenylyltransferase subunit 2: cysD (LGH83_13125).
  N-Acetylornithine <=> L-Ornithine. N-Acetylornithine + H2O <=> Acetate + L-Ornithine (R00669, EC 3.5.1.16). Catalysed by acetylornithine deacetylase: argE (LGH83_07980), LGH83_14435.
  Ethanol <=> Acetaldehyde. Ethanol + NADP+ <=> Acetaldehyde + NADPH + H+ (R00746, EC 1.1.1.2). Catalysed by alcohol dehydrogenase (NADP+): LGH83_18000.
  Ethanol <=> Acetaldehyde. Ethanol + NAD+ <=> Acetaldehyde + NADH + H+ (R00754, EC 1.1.1.1). Catalysed by S-(hydroxymethyl)glutathione dehydrogenase / alcohol dehydrogenase: LGH83_08970.
  5-Phosphoribosylamine <=> 5-Phospho-alpha-D-ribose 1-diphosphate. 5-Phosphoribosylamine + Diphosphate + L-Glutamate <=> L-Glutamine + 5-Phospho-alpha-D-ribose 1-diphosphate + H2O (R01072, EC 2.4.2.14). Catalysed by amidophosphoribosyltransferase: purF (LGH83_04210).
  L-Leucine <=> 4-Methyl-2-oxopentanoate. L-Leucine + 2-Oxoglutarate <=> 4-Methyl-2-oxopentanoate + L-Glutamate (R01090, EC 2.6.1.42). Catalysed by branched-chain amino acid aminotransferase: LGH83_14540, LGH83_15760.
  Butanoyl-CoA <=> Crotonoyl-CoA. Butanoyl-CoA + FAD <=> FADH2 + Crotonoyl-CoA (R01175, EC 1.3.8.7). Catalysed by acyl-CoA dehydrogenase: LGH83_16495.
  alpha-D-Glucose <=> beta-D-Glucose (R01602, EC 5.1.3.3). Catalysed by aldose 1-epimerase: LGH83_03110.
  beta-D-Glucose <=> beta-D-Glucose 6-phosphate. ATP + beta-D-Glucose <=> ADP + beta-D-Glucose 6-phosphate (R01600, EC 2.7.1.2). Catalysed by glucokinase: LGH83_09100; glucokinase: LGH83_14780.
  beta-D-Glucose <=> beta-D-Glucose 6-phosphate. Polyphosphate + beta-D-Glucose <=> Polyphosphate + beta-D-Glucose 6-phosphate (R02187, EC 2.7.1.63). Catalysed by polyphosphate glucokinase: LGH83_06020.
  Apo-[acyl-carrier protein] <=> Acyl-carrier protein. CoA + Apo-[acyl-carrier protein] <=> Adenosine 3',5'-bisphosphate + Acyl-carrier protein (R01625, EC 2.7.8.7). Catalysed by holo-[acyl-carrier protein] synthase: acpS (LGH83_04030).
  alpha-D-Glucose <=> alpha-D-Glucose 6-phosphate. ATP + alpha-D-Glucose <=> ADP + alpha-D-Glucose 6-phosphate (R01786, EC 2.7.1.2). Catalysed by glucokinase: LGH83_09100; glucokinase: LGH83_14780.
  (S)-3-Hydroxybutanoyl-CoA <=> Acetoacetyl-CoA. (S)-3-Hydroxybutanoyl-CoA + NAD+ <=> Acetoacetyl-CoA + NADH + H+ (R01975, EC 1.1.1.35). Catalysed by 3-hydroxyacyl-CoA dehydrogenase / enoyl-CoA hydratase / 3-hydroxybutyryl-CoA epimerase: LGH83_07015.
  alpha-D-Glucose <=> alpha-D-Glucose 6-phosphate. Polyphosphate + alpha-D-Glucose <=> Polyphosphate + alpha-D-Glucose 6-phosphate (R02189, EC 2.7.1.63). Catalysed by polyphosphate glucokinase: LGH83_06020.
  N-Acetylornithine <=> N-Acetyl-L-glutamate 5-semialdehyde. N-Acetylornithine + 2-Oxoglutarate <=> N-Acetyl-L-glutamate 5-semialdehyde + L-Glutamate (R02283, EC 2.6.1.11). Catalysed by acetylornithine/N-succinyldiaminopimelate aminotransferase: LGH83_09685.
  Prunasin <=> Mandelonitrile. Prunasin + H2O <=> Mandelonitrile + D-Glucose (R02558, EC 3.2.1.21). Catalysed by beta-glucosidase: LGH83_18790.
  (R,R)-Butane-2,3-diol <=> (R)-Acetoin. (R,R)-Butane-2,3-diol + NAD+ <=> (R)-Acetoin + NADH + H+ (R02946, EC 1.1.1.4). Catalysed by meso-butanediol dehydrogenase / (S,S)-butanediol dehydrogenase / diacetyl reductase: LGH83_19035.
  Prunasin <=> Amygdalin. Prunasin + D-Glucose <=> Amygdalin + H2O (R02985, EC 3.2.1.21). Catalysed by beta-glucosidase: LGH83_18790.
  (S)-3-Hydroxybutanoyl-CoA <=> Crotonoyl-CoA. (S)-3-Hydroxybutanoyl-CoA <=> Crotonoyl-CoA + H2O (R03026, EC 4.2.1.17). Catalysed by 3-hydroxyacyl-CoA dehydrogenase / enoyl-CoA hydratase / 3-hydroxybutyryl-CoA epimerase: LGH83_07015.
  (S)-2-Methylbutanoyl-CoA <=> 2-Methylbut-2-enoyl-CoA. (S)-2-Methylbutanoyl-CoA + Acceptor <=> 2-Methylbut-2-enoyl-CoA + Reduced acceptor (R03172, EC 1.3.8.7). Catalysed by acyl-CoA dehydrogenase: LGH83_16495.
  (S,S)-Butane-2,3-diol <=> (S)-Acetoin. (S,S)-Butane-2,3-diol + NAD+ <=> (S)-Acetoin + NADH + H+ (R03707, EC 1.1.1.76). Catalysed by meso-butanediol dehydrogenase / (S,S)-butanediol dehydrogenase / diacetyl reductase: LGH83_19035.
  5-Phosphoribosylamine <=> 5'-Phosphoribosylglycinamide. ATP + 5-Phosphoribosylamine + Glycine <=> ADP + Orthophosphate + 5'-Phosphoribosylglycinamide (R04144, EC 6.3.4.13). Catalysed by phosphoribosylamine---glycine ligase: purD (LGH83_00635).
  5'-Phosphoribosylglycinamide <=> 5'-Phosphoribosyl-N-formylglycinamide. 10-Formyltetrahydrofolate + 5'-Phosphoribosylglycinamide <=> Tetrahydrofolate + 5'-Phosphoribosyl-N-formylglycinamide (R04325, EC 2.1.2.2). Catalysed by phosphoribosylglycinamide formyltransferase 1: purN (LGH83_03000).
  5'-Phosphoribosyl-N-formylglycinamide <=> 2-(Formamido)-N1-(5'-phosphoribosyl)acetamidine. ATP + 5'-Phosphoribosyl-N-formylglycinamide + L-Glutamine + H2O <=> ADP + Orthophosphate + 2-(Formamido)-N1-(5'-phosphoribosyl)acetamidine + L-Glutamate (R04463, EC 6.3.5.3). Catalysed by phosphoribosylformylglycinamidine synthase subunit PurS: purS (LGH83_18575); phosphoribosylformylglycinamidine synthase subunit PurQ / glutaminase: purQ; phosphoribosylformylglycinamidine synthase subunit PurL: purL (LGH83_06825).
  2-(Formamido)-N1-(5'-phosphoribosyl)acetamidine <=> Aminoimidazole ribotide. ATP + 2-(Formamido)-N1-(5'-phosphoribosyl)acetamidine <=> ADP + Orthophosphate + Aminoimidazole ribotide (R04208, EC 6.3.3.1). Catalysed by phosphoribosylformylglycinamidine cyclo-ligase: purM (LGH83_02995).
  Aminoimidazole ribotide <=> 5-Carboxyamino-1-(5-phospho-D-ribosyl)imidazole. ATP + Aminoimidazole ribotide + HCO3- <=> ADP + Orthophosphate + 5-Carboxyamino-1-(5-phospho-D-ribosyl)imidazole (R07404, EC 6.3.4.18). Catalysed by 5-(carboxyamino)imidazole ribonucleotide synthase: LGH83_06465.
  5-Carboxyamino-1-(5-phospho-D-ribosyl)imidazole <=> 1-(5-Phospho-D-ribosyl)-5-amino-4-imidazolecarboxylate (R07405, EC 5.4.99.18). Catalysed by 5-(carboxyamino)imidazole ribonucleotide mutase: purE (LGH83_06470).
  1-(5-Phospho-D-ribosyl)-5-amino-4-imidazolecarboxylate <=> 1-(5'-Phosphoribosyl)-5-amino-4-(N-succinocarboxamide)-imidazole. ATP + 1-(5-Phospho-D-ribosyl)-5-amino-4-imidazolecarboxylate + L-Aspartate <=> ADP + Orthophosphate + 1-(5'-Phosphoribosyl)-5-amino-4-(N-succinocarboxamide)-imidazole (R04591, EC 6.3.2.6). Catalysed by phosphoribosylaminoimidazole-succinocarboxamide synthase: LGH83_11135.
  1-(5'-Phosphoribosyl)-5-amino-4-(N-succinocarboxamide)-imidazole <=> 1-(5'-Phosphoribosyl)-5-amino-4-imidazolecarboxamide. 1-(5'-Phosphoribosyl)-5-amino-4-(N-succinocarboxamide)-imidazole <=> Fumarate + 1-(5'-Phosphoribosyl)-5-amino-4-imidazolecarboxamide (R04559, EC 4.3.2.2). Catalysed by adenylosuccinate lyase: purB (LGH83_19655).
  1-(5'-Phosphoribosyl)-5-amino-4-imidazolecarboxamide <=> 1-(5'-Phosphoribosyl)-5-formamido-4-imidazolecarboxamide. 10-Formyltetrahydrofolate + 1-(5'-Phosphoribosyl)-5-amino-4-imidazolecarboxamide <=> Tetrahydrofolate + 1-(5'-Phosphoribosyl)-5-formamido-4-imidazolecarboxamide (R04560, EC 2.1.2.3). Catalysed by phosphoribosylaminoimidazolecarboxamide formyltransferase / IMP cyclohydrolase: purH.
  (2S,3S)-3-Hydroxy-2-methylbutanoyl-CoA <=> 2-Methylacetoacetyl-CoA. (2S,3S)-3-Hydroxy-2-methylbutanoyl-CoA + NAD+ <=> 2-Methylacetoacetyl-CoA + NADH + H+ (R04203, EC 1.1.1.35). Catalysed by 3-hydroxyacyl-CoA dehydrogenase / enoyl-CoA hydratase / 3-hydroxybutyryl-CoA epimerase: LGH83_07015.
  (2S,3S)-3-Hydroxy-2-methylbutanoyl-CoA <=> 2-Methylbut-2-enoyl-CoA. (2S,3S)-3-Hydroxy-2-methylbutanoyl-CoA <=> 2-Methylbut-2-enoyl-CoA + H2O (R04204, EC 4.2.1.17). Catalysed by 3-hydroxyacyl-CoA dehydrogenase / enoyl-CoA hydratase / 3-hydroxybutyryl-CoA epimerase: LGH83_07015.
  2-Octaprenyl-6-methoxy-1,4-benzoquinone <=> 2-Octaprenyl-3-methyl-6-methoxy-1,4-benzoquinone. 2-Octaprenyl-6-methoxy-1,4-benzoquinone + S-Adenosyl-L-methionine <=> 2-Octaprenyl-3-methyl-6-methoxy-1,4-benzoquinone + S-Adenosyl-L-homocysteine (R04990). Catalysed by demethylmenaquinone methyltransferase / 2-methoxy-6-polyprenyl-1,4-benzoquinol methylase: ubiE.
  2-Octaprenyl-3-methyl-5-hydroxy-6-methoxy-1,4-benzoquinone <=> Ubiquinone-8. 2-Octaprenyl-3-methyl-5-hydroxy-6-methoxy-1,4-benzoquinone + S-Adenosyl-L-methionine <=> Ubiquinone-8 + S-Adenosyl-L-homocysteine (R05614, EC 2.1.1.64). Catalysed by 2-polyprenyl-6-hydroxyphenyl methylase / 3-demethylubiquinone-9 3-methyltransferase: ubiG.
  Diplopterol <=> Squalene. Squalene + H2O <=> Diplopterol (R07323, EC 4.2.1.129). Catalysed by squalene-hopene/tetraprenyl-beta-curcumene cyclase: shc (LGH83_05690), shc (LGH83_16590).
  dTDP-6-deoxy-beta-L-talose <=> dTDP-L-rhamnose (R10279, EC 5.1.3.25). Catalysed by dTDP-L-rhamnose 4-epimerase: LGH83_12845.
  meso-2,3-Butanediol <=> (R)-Acetoin. meso-2,3-Butanediol + NAD+ <=> (R)-Acetoin + NADH + H+ (R10505, EC 1.1.1.-). Catalysed by meso-butanediol dehydrogenase / (S,S)-butanediol dehydrogenase / diacetyl reductase: LGH83_19035.
  UDP-glucose <=> D-Glucose 1-phosphate. UTP + D-Glucose 1-phosphate <=> Diphosphate + UDP-glucose (R00289, EC 2.7.7.9). Catalysed by UTP--glucose-1-phosphate uridylyltransferase: galU (LGH83_18925).
  D-Fructose <=> D-Fructose 6-phosphate. ATP + D-Fructose <=> ADP + D-Fructose 6-phosphate (R00760, EC 2.7.1.4). Catalysed by fructokinase: LGH83_07050.
  UDP-glucose <=> alpha,alpha'-Trehalose 6-phosphate. UDP-glucose + alpha-D-Glucose 6-phosphate <=> UDP + alpha,alpha'-Trehalose 6-phosphate (R02737, EC 2.4.1.15). Catalysed by trehalose 6-phosphate synthase: LGH83_01650.
  alpha,alpha'-Trehalose 6-phosphate <=> alpha,alpha-Trehalose. alpha,alpha'-Trehalose 6-phosphate + H2O <=> alpha,alpha-Trehalose + Orthophosphate (R02778, EC 3.1.3.12). Catalysed by trehalose 6-phosphate phosphatase: otsB (LGH83_01660).
  Prephytoene diphosphate <=> all-trans-Phytoene + Diphosphate (R07270, EC 2.5.1.32). Catalysed by 15-cis-phytoene synthase: LGH83_03760, LGH83_10620.
  Enzyme N6-(dihydrolipoyl)lysine + NAD+ <=> Enzyme N6-(lipoyl)lysine + NADH + H+ (R07618, EC 1.8.1.4). Catalysed by dihydrolipoyl dehydrogenase: lpdA.

[Other genes on the map]
  ppdK (LGH83_01795): pyruvate, phosphate dikinase [K01006; EC 2.7.9.1]
  plsX (LGH83_02130): phosphate acyltransferase PlsX [K03621; EC 2.3.1.274]
  LGH83_07320: carbon-nitrogen hydrolase family protein [K12251; EC 3.5.1.53]

[Modules complete in this genome]
  Valine/isoleucine biosynthesis, pyruvate => valine / 2-oxobutanoate => isoleucine (M00019)
  Cysteine biosynthesis, serine => cysteine (M00021)
  Shikimate pathway, phosphoenolpyruvate + erythrose-4P => chorismate (M00022)
  Tryptophan biosynthesis, chorismate => tryptophan (M00023)
  Histidine biosynthesis, PRPP => histidine (M00026)
  Threonine biosynthesis, aspartate => homoserine => threonine (M00018)
  Lycopene biosynthesis, geranylgeranyl-PP => lycopene (M00097)
  Trehalose biosynthesis, D-glucose-1P => trehalose (M00565)
  Leucine biosynthesis, 2-oxoisovalerate => 2-oxoisocaproate (M00432)
  dTDP-L-Rha biosynthesis, Glc-1P => dTDP-L-Rha (M00793)
